# De Novo Triacylglycerol Biosynthesis TG(20:3(5Z,8Z,11Z)/20:3(8Z,11Z,14Z)/20:4(5Z,8Z,11Z,14Z)) (SMP0067859, PW068869)

Organism: Mus musculus
Category: Metabolic

## Summary
A triglyceride (TG, triacylglycerol, TAG, or triacylglyceride) is an ester derived from glycerol and three fatty acids. Triglycerides are the main constituents of body fat in humans and other animals, as well as vegetable fat. They are also present in the blood to enable the bidirectional transference of adipose fat and blood glucose from the liver, and are a major component of human skin oils (Wikipedia). De novo biosynthesis of triglycerides is also known as the phosphatidic acid pathway, and it is mainly associated with the liver and adipose tissue. All membrane-localized enzymes are coloured dark green in the image. First, dihydroxyacetone phosphate (or glycerone phosphate) from glycolysis is used by the cytosolic enzyme glycerol-3-phosphate dehydrogenase [NAD(+)] to synthesize sn-glycerol 3-phosphate. Second, the mitochondrial outer membrane enzyme glycerol-3-phosphate acyltransferase esterifies an acyl-group to the sn-1 position of sn-glycerol 3-phosphate to form 1-acyl-sn-glycerol 3-phosphate (lysophosphatidic acid or LPA). The next three steps are localized to the endoplasmic reticulum membrane. The enzyme 1-acyl-sn-glycerol-3-phosphate acyltransferase converts LPA into phosphatidic acid (1,2-diacyl-sn-glycerol 3-phosphate) by esterifying an acyl-group to the sn-2 position of the glycerol backbone. Next, magnesium-dependent phosphatidate phosphatase catalyzes the conversion of phosphatidic acid into diacylglycerol. Last, the enzyme diacylglycerol O-acyltransferase synthesizes triacylglycerol from diacylglycerol and a fatty acyl-CoA.

## Proteins
Diacylglycerol O-acyltransferase 1 (Dgat1, Q9Z2A7); Glycerol-3-phosphate acyltransferase 1, mitochondrial (Gpam, Q61586); Phosphatidate phosphatase LPIN1 (Lpin1, Q91ZP3); 1-acyl-sn-glycerol-3-phosphate acyltransferase beta (Agpat2, Q8K3K7); Glycerol-3-phosphate dehydrogenase [NAD(+)], cytoplasmic (Gpd1, P13707)

## Metabolites
Arachidonyl-CoA; Coenzyme A; DG(20:3(5Z,8Z,11Z)/20:3(8Z,11Z,14Z)/0:0); Dihomo-gamma-Linolenoyl-CoA; Dihydroxyacetone phosphate; Glycerol 3-phosphate; Hydrogen Ion; LPA(20:3(5Z,8Z,11Z)/0:0); Meadoyl-CoA; NAD; NADH; PA(20:3(5Z,8Z,11Z)/20:3(8Z,11Z,14Z)); Phosphate; TG(20:3(5Z,8Z,11Z)/20:3(8Z,11Z,14Z)/20:4(5Z,8Z,11Z,14Z)); Water

## Steps
1. NADH + Dihydroxyacetone phosphate + Hydrogen Ion => NAD + Glycerol 3-phosphate; enzyme: Glycerol-3-phosphate dehydrogenase [NAD(+)], cytoplasmic (Gpd1)
2. Meadoyl-CoA + Glycerol 3-phosphate => Coenzyme A + LPA(20:3(5Z,8Z,11Z)/0:0); enzyme: Glycerol-3-phosphate acyltransferase 1, mitochondrial (Gpam)
3. Transport: LPA(20:3(5Z,8Z,11Z)/0:0) [Mitochondrial Outer Membrane] => LPA(20:3(5Z,8Z,11Z)/0:0) [Endoplasmic Reticulum Membrane]
4. Dihomo-gamma-Linolenoyl-CoA + LPA(20:3(5Z,8Z,11Z)/0:0) => Coenzyme A + PA(20:3(5Z,8Z,11Z)/20:3(8Z,11Z,14Z)); enzyme: 1-acyl-sn-glycerol-3-phosphate acyltransferase beta (Agpat2)
5. Water + PA(20:3(5Z,8Z,11Z)/20:3(8Z,11Z,14Z)) => DG(20:3(5Z,8Z,11Z)/20:3(8Z,11Z,14Z)/0:0) + Phosphate; enzyme: Phosphatidate phosphatase LPIN1 (Lpin1)
6. DG(20:3(5Z,8Z,11Z)/20:3(8Z,11Z,14Z)/0:0) + Arachidonyl-CoA => Coenzyme A + TG(20:3(5Z,8Z,11Z)/20:3(8Z,11Z,14Z)/20:4(5Z,8Z,11Z,14Z)); enzyme: Diacylglycerol O-acyltransferase 1 (Dgat1)

## Linked pathways
Glycolysis via Dihydroxyacetone phosphate